SRR9220469.asm1 (Gibbons-Lab/2021_microbiome_course_data): Transport, solvent extrusion
Organism: an organism or community that the file does not name
3 reactions and 2 genes.
The model file names no subsystems; reactions are grouped by the subsystem or pathway that their identifiers have in BiGG, VMH, KEGG or MetaCyc, so a group may be only a fragment of its pathway.

1. Chloramphenicol extrusion via ABC system
   ATP [cytosol] + Chloramphenicol [cytosol] + H2O [cytosol] => ADP [cytosol] + Chloramphenicol [extracellular space] + H+ [cytosol] + Phosphate [cytosol]
   Genes: k141_1_495

2. Formaldehyde extrusion  pp
   Formaldehyde [cytosol] + H+ [periplasm] => Formaldehyde [periplasm] + H+ [cytosol]
   Genes: k141_15_151

3. Phenylethanol extrusiont via ABC system
   ATP [cytosol] + H2O [cytosol] + Phenylethyl alcohol [cytosol] => ADP [cytosol] + H+ [cytosol] + Phenylethyl alcohol [extracellular space] + Phosphate [cytosol]
   Genes: k141_1_495

Genes: k141_1_495, k141_15_151